Rubrobacter xylanophilus DSM 9941 (ModelSEED/ProjectNotebooks): Carotenoid biosynthesis
Organism: Rubrobacter xylanophilus DSM 9941
3 reactions and 1 gene.
The model file names no subsystems; reactions are grouped by the subsystem or pathway that their identifiers have in BiGG, VMH, KEGG or MetaCyc, so a group may be only a fragment of its pathway.

- 2 Geranylgeranyl diphosphate => Prephytoene diphosphate + PPi in the cytosol. Geranylgeranyl-diphosphate:geranylgeranyl-diphosphate (EC 2.5.1.32, 2.5.1.99), encoded by peg_771.
- Prephytoene diphosphate => PPi + 15-cis-Phytoene in the cytosol. prephytoene diphosphate:geranylgeranyl-diphosphate (EC 2.5.1.32), encoded by peg_771.
- Prephytoene diphosphate => PPi + Phytoene in the cytosol. prephytoene diphosphate:geranylgeranyl-diphosphate (EC 2.5.1.32), encoded by peg_771.